One subsystem of GCA_025147485.1 (dienerlab/2026_strain_course), a genome-scale metabolic model of an organism or community that the file does not name: 11 reactions and 2 genes.

reaction | equation | compartment | EC | gene rule | PMID
L-Aspartate:2-oxoglutarate aminotransferase | 2-Oxoglutarate + L-Aspartate <-> L-Glutamate + Oxaloacetate | cytosol | 2.6.1.1, 2.6.1.57, 2.6.1.27 | CP102263_1_2153 or CP102263_1_382 | -
L-Tryptophan:2-oxoglutarate aminotransferase | 2-Oxoglutarate + L-Tryptophan <-> L-Glutamate + Indolepyruvate | cytosol | 2.6.1.1, 2.6.1.57, 2.6.1.27 | CP102263_1_2153 or CP102263_1_382 | -
L-Phenylalanine:2-oxoglutarate aminotransferase | 2-Oxoglutarate + L-Phenylalanine <-> L-Glutamate + Phenylpyruvate | cytosol | 2.6.1.1, 2.6.1.57, 2.6.1.27 | CP102263_1_2153 or CP102263_1_382 | -
L-Tyrosine:2-oxoglutarate aminotransferase | 2-Oxoglutarate + L-Tyrosine <-> L-Glutamate + p-hydroxyphenylpyruvate | cytosol | 2.6.1.1, 2.6.1.57, 2.6.1.27 | CP102263_1_2153 or CP102263_1_382 | -
L-Cysteine:2-oxoglutarate aminotransferase | 2-Oxoglutarate + L-Cysteine <-> L-Glutamate + Mercaptopyruvate | cytosol | 2.6.1.1, 2.6.1.57, 2.6.1.27 | CP102263_1_2153 or CP102263_1_382 | -
L-Cysteate:2-oxoglutarate aminotransferase | 2-Oxoglutarate + L-Cysteate <-> L-Glutamate + 3-Sulfopyruvate | cytosol | 2.6.1.1, 2.6.1.57, 2.6.1.27 | CP102263_1_2153 or CP102263_1_382 | -
3-Sulfino-L-alanine:2-oxoglutarate aminotransferase | 2-Oxoglutarate + 3-Sulfinoalanine <-> L-Glutamate + 3-Sulfinopyruvate | cytosol | 2.6.1.1, 2.6.1.57, 2.6.1.27 | CP102263_1_2153 or CP102263_1_382 | -
5-Hydroxy-L-tryptophan:2-oxoglutarate aminotransferase | 2-Oxoglutarate + 5-Hydroxy-L-tryptophan <-> L-Glutamate + 5-Hydroxyindolepyruvate | cytosol | 2.6.1.1, 2.6.1.57, 2.6.1.27 | CP102263_1_2153 or CP102263_1_382 | -
2-keto-4-methylthiobutyrate transamination | L-Glutamate + 4-methylthio 2-oxobutyrate <-> 2-Oxoglutarate + L-Methionine | cytosol | 2.6.1.1, 2.6.1.57, 2.6.1.27 | CP102263_1_2153 or CP102263_1_382 | -
L-erythro-4-Hydroxyglutamate:2-oxoglutarate aminotransferase | 2-Oxoglutarate + (2S,4R)-2-amino-4-hydroxypentanedioate <-> L-Glutamate + (2R)-2-hydroxy-4-oxopentanedioate | cytosol | 2.6.1.1, 2.6.1.57, 2.6.1.27 | CP102263_1_2153 or CP102263_1_382 | -
L-arogenate:2-oxoglutarate aminotransferase | Oxaloacetate + Pretyrosine <-> L-Aspartate + Prephenate | cytosol | 2.6.1.1, 2.6.1.57, 2.6.1.27 | CP102263_1_2153 or CP102263_1_382 | -

Subsystem: L-phenylalanine degradation II (anaerobic)